Generated by homology with MetaCyc database (JunGeng/Microbiota-D3): pentose phosphate pathway (partial)
Organism: Akkermansia muciniphila
3 reactions and 2 genes.

reaction | equation | compartment | EC | gene rule | PMID
ribulose-phosphate 3-epimerase;ribulose phosphate 3-epimerase;pentose-5-phosphate 3-epimerase | D-ribulose 5-phosphate <=> D-xylulose 5-phosphate | system | 5.1.3.1 | WP_012420687.1 | -
transketolase;D-fructose 6-phosphate:D-glyceraldehyde-3-phosphate glycolaldehydetransferase | D-erythrose 4-phosphate + D-xylulose 5-phosphate <=> beta-D-fructofuranose 6-phosphate + D-glyceraldehyde 3-phosphate | system | 2.2.1.1 | WP_042447629.1 | -
transketolase;sedoheptulose-7-phosphate:D-glyceraldehyde-3-phosphate glycoaldehyde transferase | Sedoheptulose7-phosphate + D-glyceraldehyde 3-phosphate <=> ribose-5-phosphate + D-xylulose 5-phosphate | system | 2.2.1.1 | WP_042447629.1 | -

Genes: WP_042447629.1, WP_012420687.1